Purine metabolism in an organism or community that the file does not name
Subsystem of Model Exported from COBRA Toolbox (WalhoutLab/eFPA), a genome-scale metabolic model of an organism or community that the file does not name. It holds 69 reactions and 86 genes.

reaction | equation | compartment | EC | gene rule | PMID
RC00127 | ATP + AMP <=> 2 ADP | cytoplasm | 2.7.4.3 | E02H1.6 or F38B2.4 or let-754 | -
RC01072 | L-Glutamine + H2O + 5-Phospho-alpha-D-ribose 1-diphosphate => L-Glutamate + Diphosphate + 5-Phospho-beta-D-ribosylamine | cytoplasm | 2.4.2.14 | ppat-1 | -
RC04144 | Glycine + ATP + 5-Phospho-beta-D-ribosylamine <=> H+ + ADP + Phosphate + N1-(5-Phospho-D-ribosyl)glycinamide | cytoplasm | 6.3.4.13 | F38B6.4 | -
RC04325 | 10-Formyltetrahydrofolate + N1-(5-Phospho-D-ribosyl)glycinamide <=> H+ + 5,6,7,8-Tetrahydrofolate + N2-Formyl-N1-(5-phospho-D-ribosyl)glycinamide | cytoplasm | 2.1.2.2 | F38B6.4 | -
RC04463 | L-Glutamine + H2O + ATP + N2-Formyl-N1-(5-phospho-D-ribosyl)glycinamide => H+ + L-Glutamate + ADP + Phosphate + 2-(Formamido)-N1-(5-phospho-D-ribosyl)acetamidine | cytoplasm | 6.3.5.3 | F10F2.2 | -
RC04208 | ATP + 2-(Formamido)-N1-(5-phospho-D-ribosyl)acetamidine => 2 H+ + ADP + Phosphate + 5-amino-1-(5-phospho-D-ribosyl)imidazole | cytoplasm | 6.3.3.1 | F38B6.4 | -
RC04209 | CO2 + 5-amino-1-(5-phospho-D-ribosyl)imidazole <=> H+ + 5-amino-1-(5-phospho-D-ribosyl)imidazole-4-carboxylate | cytoplasm | 4.1.1.21 | pacs-1 | -
RC04591 | L-Aspartate + ATP + 5-amino-1-(5-phospho-D-ribosyl)imidazole-4-carboxylate <=> H+ + ADP + Phosphate + (S)-2-[5-Amino-1-(5-phospho-D-ribosyl)imidazole-4-carboxamido]succinate | cytoplasm | 6.3.2.6 | pacs-1 | -
RC04559 | (S)-2-[5-Amino-1-(5-phospho-D-ribosyl)imidazole-4-carboxamido]succinate <=> Fumarate + 5-Amino-1-(5-Phospho-D-ribosyl)imidazole-4-carboxamide | cytoplasm | 4.3.2.2 | adsl-1 | -
RC04560 | 10-Formyltetrahydrofolate + 5-Amino-1-(5-Phospho-D-ribosyl)imidazole-4-carboxamide <=> 5,6,7,8-Tetrahydrofolate + 5-Formamido-1-(5-phospho-D-ribosyl)imidazole-4-carboxamide | cytoplasm | 2.1.2.3 | atic-1 | -
RC01127 | H2O + IMP <=> 5-Formamido-1-(5-phospho-D-ribosyl)imidazole-4-carboxamide | cytoplasm | 2.1.2.3, 3.5.4.10 | atic-1 | -
RC01083 | N6-(1,2-Dicarboxyethyl)-AMP <=> AMP + Fumarate | cytoplasm | 4.3.2.2 | adsl-1 | -
RC01054 | H2O + ADPribose => 2 H+ + AMP + alpha-D-Ribose 5-phosphate | cytoplasm | 3.6.1.13 | ndx-2 or ndx-6 | -
RC00183 | H2O + AMP => Phosphate + Adenosine | cytoplasm | 3.1.3.5 | F25B5.3 or Y10G11A.1 or Y71H10B.1 | -
RC00185 | ATP + Adenosine => H+ + ADP + AMP | cytoplasm | 2.7.1.20 | R07H5.8 | -
RC01561 | Phosphate + Adenosine <=> Adenine + alpha-D-Ribose 1-phosphate | cytoplasm | 2.4.2.1 | K02D7.1 | -
RC00190 | Adenine + 5-Phospho-alpha-D-ribose 1-diphosphate => AMP + Diphosphate | cytoplasm | 2.4.2.7, 2.4.2.8 | T19B4.3 or hprt-1 | -
RC02557 | Phosphate + Deoxyadenosine <=> Adenine + 2-Deoxy-D-ribose 1-phosphate | cytoplasm | 2.4.2.1 | K02D7.1 | -
RC02748 | Phosphate + Deoxyinosine <=> 2-Deoxy-D-ribose 1-phosphate + Hypoxanthine | cytoplasm | 2.4.2.1 | K02D7.1 | -
RC01969 | Phosphate + Deoxyguanosine <=> 2-Deoxy-D-ribose 1-phosphate + Guanine | cytoplasm | 2.4.2.1 | K02D7.1 | -
RC02147 | Phosphate + Guanosine <=> alpha-D-Ribose 1-phosphate + Guanine | cytoplasm | 2.4.2.1 | K02D7.1 | -
RC01229 | 5-Phospho-alpha-D-ribose 1-diphosphate + Guanine => Diphosphate + GMP | cytoplasm | 2.4.2.7, 2.4.2.8 | T19B4.3 or hprt-1 | -
RC01134 | 2 H+ + NADPH + GMP => Ammonium + NADP+ + IMP | cytoplasm | 1.7.1.7 | F32D1.5 | -
RC01135 | L-Aspartate + GTP + IMP => 2 H+ + Phosphate + GDP + N6-(1,2-Dicarboxyethyl)-AMP | cytoplasm | 6.3.4.4 | adss-1 | -
RC01126 | H2O + IMP => Phosphate + Inosine | cytoplasm | 3.1.3.5 | F25B5.3 or Y10G11A.1 or Y71H10B.1 | -
RC01863 | Phosphate + Inosine <=> alpha-D-Ribose 1-phosphate + Hypoxanthine | cytoplasm | 2.4.2.1 | K02D7.1 | -
RC01132 | 5-Phospho-alpha-D-ribose 1-diphosphate + Hypoxanthine => Diphosphate + IMP | cytoplasm | 2.4.2.8 | hprt-1 | -
RC00961 | H2O + IDP <=> H+ + Phosphate + IMP | cytoplasm | 3.6.1.6 | ZK563.7 or apy-1 or mig-23 or uda-1 | -
RC01130 | NAD+ + H2O + IMP => H+ + NADH + Xanthosine 5'-phosphate | cytoplasm | 1.1.1.205 | T22D1.3 | -
RC01230 | Ammonium + ATP + Xanthosine 5'-phosphate => 2 H+ + AMP + Diphosphate + GMP | cytoplasm | 6.3.5.2 | gmps-1 | -
RC01227 | H2O + GMP => Phosphate + Guanosine | cytoplasm | 3.1.3.5 | F25B5.3 or Y10G11A.1 or Y71H10B.1 | -
RC00332 | ATP + GMP <=> ADP + GDP | cytoplasm | 2.7.4.8 | guk-1 | -
RC01231 | L-Glutamine + H2O + ATP + Xanthosine 5'-phosphate => 2 H+ + L-Glutamate + AMP + Diphosphate + GMP | cytoplasm | 6.3.5.2 | gmps-1 | -
RC02719 | H2O + Xanthosine 5'-phosphate => Phosphate + Xanthosine | cytoplasm | 3.1.3.5 | F25B5.3 or Y10G11A.1 or Y71H10B.1 | -
RC02297 | Phosphate + Xanthosine <=> alpha-D-Ribose 1-phosphate + Xanthine | cytoplasm | 2.4.2.1 | K02D7.1 | -
RC02142 | 5-Phospho-alpha-D-ribose 1-diphosphate + Xanthine => Diphosphate + Xanthosine 5'-phosphate | cytoplasm | 2.4.2.8 | hprt-1 | -
RC02103 | NAD+ + H2O + Xanthine <=> H+ + NADH + Urate | cytoplasm | 1.17.1.4 | xdh-1 | -
RC02107 | H2O + O2 + Xanthine => Hydrogen peroxide + Urate | cytoplasm | 1.17.3.2 | xdh-1 | -
RC01768 | NAD+ + H2O + Hypoxanthine => H+ + NADH + Xanthine | cytoplasm | 1.17.1.4 | xdh-1 | -
RC01769 | H2O + O2 + Hypoxanthine => Hydrogen peroxide + Xanthine | cytoplasm | 1.17.3.2 | xdh-1 | -
RC01560 | H+ + H2O + Adenosine => Ammonium + Inosine | cytoplasm | 3.5.4.4 | C06G3.5 or C44B7.12 | -
RC02088 | H2O + dAMP => Phosphate + Deoxyadenosine | cytoplasm | 3.1.3.5 | F25B5.3 or Y10G11A.1 or Y71H10B.1 | -
RC02556 | H+ + H2O + Deoxyadenosine => Ammonium + Deoxyinosine | cytoplasm | 3.5.4.4 | C06G3.5 or C44B7.12 | -
RC01547 | ATP + dAMP <=> ADP + dADP | cytoplasm | 2.7.4.3 | E02H1.6 or F38B2.4 or ZK673.2 or let-754 | -
RC01138 | H+ + Phosphoenolpyruvate + dADP => Pyruvate + dATP | cytoplasm | 2.7.1.40 | pyk-1 or pyk-2 | -
RC01137 | ATP + dADP <=> ADP + dATP | cytoplasm | 2.7.4.6 | R05G6.5 or Y48G8AL.15 or ndk-1 | -
RC02017 | ADP + Reduced thioredoxin => H2O + Oxidized thioredoxin + dADP | cytoplasm | 1.17.4.1 | rnr-1 and rnr-2 and (F19G12.2 or F58F9.1) | -
RC00089 | ATP => Diphosphate + cAMP | cytoplasm | 4.6.1.1 | acy-1 or acy-4 or acy-2 | -
RC00191 | H2O + cAMP => H+ + AMP | cytoplasm | 3.1.4.17 | pde-4 or pde-6 | -
RC00722 | ATP + IDP <=> ADP + ITP | cytoplasm | 2.7.4.6 | R05G6.5 or Y48G8AL.15 or ndk-1 | -
RC00720 | H2O + ITP => H+ + Diphosphate + IMP | cytoplasm | 3.6.1.19 | hap-1 | -
SNK0045 | ITP => | cytoplasm | - | NA | -
RC00328 | H2O + GDP => H+ + Phosphate + GMP | cytoplasm | 3.6.1.6 | ZK563.7 or apy-1 or mig-23 or uda-1 | -
RC00330 | ATP + GDP <=> ADP + GTP | cytoplasm | 2.7.4.6 | R05G6.5 or Y48G8AL.15 or ndk-1 | -
RC02019 | GDP + Reduced thioredoxin => H2O + Oxidized thioredoxin + dGDP | cytoplasm | 1.17.4.1 | rnr-1 and rnr-2 and (F19G12.2 or F58F9.1) | -
RC02090 | ATP + dGMP <=> ADP + dGDP | cytoplasm | 2.7.4.8 | guk-1 | -
RC01857 | ATP + dGDP <=> ADP + dGTP | cytoplasm | 2.7.4.6 | R05G6.5 or Y48G8AL.15 or ndk-1 | -
RC01855 | H2O + dGTP => H+ + Diphosphate + dGMP | cytoplasm | 3.6.1.19 | hap-1 | -
RC01968 | H2O + dGMP => Phosphate + Deoxyguanosine | cytoplasm | 3.1.3.5 | F25B5.3 or Y10G11A.1 or Y71H10B.1 | -
RC00426 | H2O + GTP => H+ + Diphosphate + GMP | cytoplasm | 3.6.1.19 | hap-1 | -
RC00335 | H2O + GTP => H+ + Phosphate + GDP | cytoplasm | 3.6.5.5 | drp-1 or dyn-1 | -
RC00434 | GTP => Diphosphate + 3',5'-Cyclic GMP | cytoplasm | 4.6.1.1, 4.6.1.2 | gcy-1 or gcy-12 or gcy-14 or gcy-15 or gcy-18 or gcy-2 or gcy-20 or gcy-21 or gcy-23 or gcy-3 or gcy-34 or gcy-5 or gcy-8 or gcy-17 or gcy-28 or gcy-31 or gcy-33 or gcy-35 or gcy-36 or gcy-37 or acy-1 or acy-4 or acy-2 or daf-11 or gcy-19 or gcy-22 or gcy-25 or gcy-29 or gcy-32 or gcy-4 or gcy-9 | -
RC01234 | H2O + 3',5'-Cyclic GMP => H+ + GMP | cytoplasm | 3.1.4.17 | pde-1 or pde-2 or pde-3 or pde-5 | -
RM00127 | ATP + AMP <=> 2 ADP | mitochondrion | 2.7.4.3 | ZK673.2 or let-754 | -
RM00335 | H2O + GTP => H+ + Phosphate + GDP | mitochondrion | 3.6.5.5 | drp-1 or eat-3 | -
RC00181 | H+ + H2O + AMP => Ammonium + IMP | cytoplasm | 3.5.4.6 | ampd-1 | -
RC00509 | ATP + Adenosine 5'-phosphosulfate <=> H+ + ADP + 3'-Phosphoadenylyl sulfate | cytoplasm | 2.7.1.25 | pps-1 | -
RC00507 | H2O + 3'-Phosphoadenylyl sulfate => 2 H+ + Adenosine 3',5'-bisphosphate + Sulfate | cytoplasm | 3.6.1.9 | C27A7.1 or C27A7.3 | -
RC00529 | H+ + ATP + Sulfate <=> Diphosphate + Adenosine 5'-phosphosulfate | cytoplasm | 2.7.7.4 | pps-1 | -